Organism: Bos taurus
Category: Metabolic

Summary:
A triglyceride (TG, triacylglycerol, TAG, or triacylglyceride) is an ester derived from glycerol and three fatty acids. Triglycerides are the main constituents of body fat in humans and other animals, as well as vegetable fat. They are also present in the blood to enable the bidirectional transference of adipose fat and blood glucose from the liver, and are a major component of human skin oils (Wikipedia). De novo biosynthesis of triglycerides is also known as the phosphatidic acid pathway, and it is mainly associated with the liver and adipose tissue. All membrane-localized enzymes are coloured dark green in the image. First, dihydroxyacetone phosphate (or glycerone phosphate) from glycolysis is used by the cytosolic enzyme glycerol-3-phosphate dehydrogenase [NAD(+)] to synthesize sn-glycerol 3-phosphate. Second, the mitochondrial outer membrane enzyme glycerol-3-phosphate acyltransferase esterifies an acyl-group to the sn-1 position of sn-glycerol 3-phosphate to form 1-acyl-sn-glycerol 3-phosphate (lysophosphatidic acid or LPA). The next three steps are localized to the endoplasmic reticulum membrane. The enzyme 1-acyl-sn-glycerol-3-phosphate acyltransferase converts LPA into phosphatidic acid (1,2-diacyl-sn-glycerol 3-phosphate) by esterifying an acyl-group to the sn-2 position of the glycerol backbone. Next, magnesium-dependent phosphatidate phosphatase catalyzes the conversion of phosphatidic acid into diacylglycerol. Last, the enzyme diacylglycerol O-acyltransferase synthesizes triacylglycerol from diacylglycerol and a fatty acyl-CoA.

Reactions:
1. NADH + Dihydroxyacetone phosphate + Hydrogen Ion => NAD + Glycerol 3-phosphate; catalysed by Glycerol-3-phosphate dehydrogenase [NAD(+)], cytoplasmic (GPD1)
2. Palmitoleyl-CoA + Glycerol 3-phosphate => Coenzyme A + LPA(16:1(9Z)/0:0); catalysed by Dihydroxyacetone phosphate acyltransferase (GNPAT)
3. Transport: LPA(16:1(9Z)/0:0) [Mitochondrial Outer Membrane] => LPA(16:1(9Z)/0:0) [Endoplasmic Reticulum Membrane]
4. Eicosapentaenoyl-CoA + LPA(16:1(9Z)/0:0) => Coenzyme A + PA(16:1(9Z)/20:5(5Z,8Z,11Z,14Z,17Z)); catalysed by 1-acyl-sn-glycerol-3-phosphate acyltransferase alpha (AGPAT1)
5. Water + PA(16:1(9Z)/20:5(5Z,8Z,11Z,14Z,17Z)) => DG(16:1(9Z)/20:5(5Z,8Z,11Z,14Z,17Z)/0:0) + Phosphate; catalysed by Lipin 1 (LPIN1)
6. DG(16:1(9Z)/20:5(5Z,8Z,11Z,14Z,17Z)/0:0) + Docosadienoyl-CoA => Coenzyme A + TG(16:1(9Z)/20:5(5Z,8Z,11Z,14Z,17Z)/22:2(13Z,16Z)); catalysed by Diacylglycerol O-acyltransferase 1 (DGAT1)

Linked pathways:
Glycolysis via Dihydroxyacetone phosphate

Proteins:
Glycerol-3-phosphate dehydrogenase [NAD(+)], cytoplasmic (GPD1, Q5EA88); Dihydroxyacetone phosphate acyltransferase (GNPAT, A4IF87); Lipin 1 (LPIN1, E1BPE8); Diacylglycerol O-acyltransferase 1 (DGAT1, Q8MK44); 1-acyl-sn-glycerol-3-phosphate acyltransferase alpha (AGPAT1, Q95JH2)

Metabolites:
Coenzyme A; DG(16:1(9Z)/20:5(5Z,8Z,11Z,14Z,17Z)/0:0); Dihydroxyacetone phosphate; Docosadienoyl-CoA; Eicosapentaenoyl-CoA; Glycerol 3-phosphate; Hydrogen Ion; LPA(16:1(9Z)/0:0); NAD; NADH; PA(16:1(9Z)/20:5(5Z,8Z,11Z,14Z,17Z)); Palmitoleyl-CoA; Phosphate; TG(16:1(9Z)/20:5(5Z,8Z,11Z,14Z,17Z)/22:2(13Z,16Z)); Water

Pathway: De Novo Triacylglycerol Biosynthesis TG(16:1(9Z)/20:5(5Z,8Z,11Z,14Z,17Z)/22:2(13Z,16Z)) (SMP0074495, PW075511)